Thiamine metabolism in Pseudomonas aeruginosa PAO1
Subsystem of Pseudomonas_aeruginosa_PAO1_SEED_model (yw595/SEED), a genome-scale metabolic model of Pseudomonas aeruginosa PAO1. It holds 5 reactions and 4 genes.
The model file names no subsystems; reactions are grouped by the subsystem or pathway that their identifiers have in BiGG, VMH, KEGG or MetaCyc, so a group may be only a fragment of its pathway.

1. ATP:4-amino-5-hydroxymethyl-2-methylpyrimidine 5-phosphotransferase (rxn02484_2), EC 2.7.1.49
   ATP + Toxopyrimidine ⇌ ADP + 4-Amino-5-phosphomethyl-2-methylpyrimidine  (cytosol)
   Genes: thiD

2. ATP:4-amino-2-methyl-5-phosphomethylpyrimidine phosphotransferase (rxn03108_2), EC 2.7.4.7
   ATP + 4-Amino-5-phosphomethyl-2-methylpyrimidine ⇌ ADP + 4-Amino-2-methyl-5-diphosphomethylpyrimidine  (cytosol)
   Genes: thiD

3. 2-Methyl-4-amino-5-hydroxymethylpyrimidine-diphosphate:4-methyl-5- (rxn02305_2), EC 2.5.1.3
   H+ + 4-Methyl-5--2-phosphoethyl-thiazole + 4-Amino-2-methyl-5-diphosphomethylpyrimidine ⇌ PPi + Thiamine phosphate  (cytosol)
   Genes: PA4400,PA3976

4. ATP:thiamine phosphotransferase (rxn01538_2), EC 2.7.1.89
   ATP + Thiamin ⇌ ADP + Thiamine phosphate  (cytosol)
   Genes: rbsK

5. ATP:thiamin-phosphate phosphotransferase (rxn00438_2), EC 2.7.4.16
   ATP + Thiamine phosphate ⇌ ADP + TPP  (cytosol)
   Genes: thiL

Genes: thiD, rbsK, thiL, PA4400,PA3976